One subsystem of Metamodel_130_non_blocked (migp11/consistency-analysis), a genome-scale metabolic model of an organism or community that the file does not name: 19 reactions.
The model file names no subsystems; reactions are grouped by the subsystem or pathway that their identifiers have in BiGG, VMH, KEGG or MetaCyc, so a group may be only a fragment of its pathway.

reaction | equation | compartment | EC | gene rule | PMID
Acetyl-CoA:formate C-acetyltransferase | Acetyl-CoA + Formate <=> Pyruvate + CoA | cytosol | 2.3.1.54 | - | -
(S)-Lactate:ferricytochrome-c 2-oxidoreductase | L-Lactate + 2 Cytochrome c3+ <=> 2 Cytochrome c2+ + 2 H+ + Pyruvate | cytosol | 1.1.2.3 | - | -
(R)-Lactate:ferricytochrome-c 2-oxidoreductase | D-Lactate + 2 Cytochrome c3+ <=> 2 Cytochrome c2+ + 2 H+ + Pyruvate | cytosol | 1.1.2.4 | - | -
ATP:pyruvate,water phosphotransferase | Pyruvate + ATP + H2O => Phosphate + H+ + AMP + Phosphoenolpyruvate | cytosol | 2.7.9.2 | - | -
ATP:pyruvate,orthophosphate phosphotransferase | Phosphate + Pyruvate + ATP + H+ <=> PPi + AMP + Phosphoenolpyruvate | cytosol | 2.7.9.1 | - | -
Orthophosphate:oxaloacetate carboxyl-lyase (phosphorylating) | Phosphate + 2 H+ + Oxaloacetate <=> CO2 + Phosphoenolpyruvate + H2O | cytosol | 4.1.1.31 | - | -
Pyruvate:oxygen 2-oxidoreductase (phosphorylating) | Phosphate + Pyruvate + 2 H+ + O2 => CO2 + Acetylphosphate + H2O2 | cytosol | 1.2.3.3 | - | -
Acetyl phosphate phosphohydrolase | H2O + Acetylphosphate => Phosphate + 2 H+ + Acetate | cytosol | 3.6.1.7 | - | -
(R)-Lactate:NAD+ oxidoreductase | NAD + D-Lactate <=> NADH + H+ + Pyruvate | cytosol | 1.1.1.28 | - | -
L-Malate glyoxylate-lyase (CoA-acetylating) | Glyoxalate + Acetyl-CoA + H2O => 2-Hydroxybutanedioic acid + H+ + CoA | cytosol | 2.3.3.9, 4.1.3.2 | - | -
(S)-Malate:NADP+ oxidoreductase(oxaloacetate-decarboxylating) | NAD + 2-Hydroxybutanedioic acid => CO2 + NADH + Pyruvate | cytosol | 1.1.1.38, 1.1.1.39 | - | -
(S)-Malate:NADP+ oxidoreductase(oxaloacetate-decarboxylating) | NADP + 2-Hydroxybutanedioic acid => NADPH + Pyruvate + CO2 | cytosol | 1.1.1.40 | - | -
(S)-Malate:(acceptor) oxidoreductase | 2-Hydroxybutanedioic acid + FAD <=> Oxaloacetate + FADH2 | cytosol | 1.1.5.4 | - | -
Oxaloacetate carboxy-lyase | Oxaloacetate + H+ => CO2 + Pyruvate | cytosol | 1.1.1.38, 1.1.1.40, 4.1.1.112 | - | -
(S)-lactaldehyde:NAD+ oxidoreductase | NAD + H2O + L-Lactaldehyde <=> 2 H+ + L-Lactate + NADH | cytosol | 1.2.1.-, 1.2.1.21, 1.2.1.22 | - | -
LacR | L-Lactate <=> D-Lactate | cytosol | 5.1.2.1 | - | -
S-(2-Hydroxyacyl)glutathione hydrolase | (R)-S-Lactoylglutathione + H2O => GSH + D-Lactate + H+ | cytosol | 3.1.2.6 | - | -
(R)-S-Lactoylglutathione methylglyoxal-lyase (isomerizing) | (R)-S-Lactoylglutathione <=> 2-Oxopropanal + GSH | cytosol | 4.4.1.5 | - | -
(S)-Lactaldehyde:NADP+ oxidoreductase | NADP + L-Lactaldehyde <=> H+ + NADPH + 2-Oxopropanal | cytosol | 1.1.1.283, 1.2.1.49 | - | -

Subsystem: Pyruvate metabolism